A KEGG organism pathway
Organism: Bacillus aquiflavi (Prokaryotes > Bacteria > Bacilli > Bacillus)
The steps and any description are KEGG's general ones. This genome's genes are matched to them by orthology.
Only part of this genome's gene assignments is listed here.

Reaction sequence 1:
1) GTP => 2,5-Diamino-6-(5-phospho-D-ribosylamino)pyrimidin-4(3H)-one. GTP + 4 H2O <=> Formate + 2,5-Diamino-6-(5-phospho-D-ribosylamino)pyrimidin-4(3H)-one + 2 Orthophosphate (R00425, EC 3.5.4.25). Catalysed by 3,4-dihydroxy 2-butanone 4-phosphate synthase / GTP cyclohydrolase II: K6959_07790.
2) 2,5-Diamino-6-(5-phospho-D-ribosylamino)pyrimidin-4(3H)-one => 5-Amino-6-(5'-phosphoribosylamino)uracil. 2,5-Diamino-6-(5-phospho-D-ribosylamino)pyrimidin-4(3H)-one + H2O <=> 5-Amino-6-(5'-phosphoribosylamino)uracil + Ammonia (R03459, EC 3.5.4.26). Catalysed by diaminohydroxyphosphoribosylaminopyrimidine deaminase / 5-amino-6-(5-phosphoribosylamino)uracil reductase: ribD (K6959_07780).
3) 5-Amino-6-(5'-phosphoribosylamino)uracil => 5-Amino-6-(5'-phospho-D-ribitylamino)uracil. 5-Amino-6-(5'-phospho-D-ribitylamino)uracil + NADP+ <=> 5-Amino-6-(5'-phosphoribosylamino)uracil + NADPH + H+ (R03458, EC 1.1.1.193). Catalysed by diaminohydroxyphosphoribosylaminopyrimidine deaminase / 5-amino-6-(5-phosphoribosylamino)uracil reductase: ribD.
4) 5-Amino-6-(5'-phospho-D-ribitylamino)uracil => 5-Amino-6-(1-D-ribitylamino)uracil. 5-Amino-6-(5'-phospho-D-ribitylamino)uracil + H2O <=> 5-Amino-6-(1-D-ribitylamino)uracil + Orthophosphate (R07280, EC 3.1.3.104). Catalysed by 5-amino-6-(5-phospho-D-ribitylamino)uracil phosphatase: K6959_03935, K6959_18025.
5) New starting compound: D-Ribulose 5-phosphate => L-3,4-Dihydroxybutan-2-one 4-phosphate. D-Ribulose 5-phosphate <=> L-3,4-Dihydroxybutan-2-one 4-phosphate + Formate (R07281, EC 4.1.99.12). Catalysed by 3,4-dihydroxy 2-butanone 4-phosphate synthase / GTP cyclohydrolase II: K6959_07790.
6) 5-Amino-6-(1-D-ribitylamino)uracil + L-3,4-Dihydroxybutan-2-one 4-phosphate => 6,7-Dimethyl-8-(D-ribityl)lumazine. 5-Amino-6-(1-D-ribitylamino)uracil + L-3,4-Dihydroxybutan-2-one 4-phosphate <=> 6,7-Dimethyl-8-(D-ribityl)lumazine + 2 H2O + Orthophosphate (R04457, EC 2.5.1.78). Catalysed by 6,7-dimethyl-8-ribityllumazine synthase: ribE (K6959_07795).
7) 6,7-Dimethyl-8-(D-ribityl)lumazine => Riboflavin. 2 6,7-Dimethyl-8-(D-ribityl)lumazine <=> Riboflavin + 5-Amino-6-(1-D-ribitylamino)uracil (R00066, EC 2.5.1.9). Catalysed by riboflavin synthase: ribE (K6959_07785).
8) Riboflavin => FMN. ATP + Riboflavin <=> ADP + FMN (R00549, EC 2.7.1.26). Catalysed by riboflavin kinase / FMN adenylyltransferase: K6959_02280, ribF (K6959_06115).
9) FMN => FAD. ATP + FMN <=> Diphosphate + FAD (R00161, EC 2.7.7.2). Catalysed by riboflavin kinase / FMN adenylyltransferase: K6959_02280, ribF.

Reaction sequence 2:
1) L-Glutamyl-tRNA(Glu) => (S)-4-Amino-5-oxopentanoate. L-Glutamyl-tRNA(Glu) + NADPH + H+ <=> (S)-4-Amino-5-oxopentanoate + tRNA(Glu) + NADP+ (R04109, EC 1.2.1.70). Catalysed by glutamyl-tRNA reductase: hemA (K6959_12095).
2) (S)-4-Amino-5-oxopentanoate => 5-Aminolevulinate. 5-Aminolevulinate <=> (S)-4-Amino-5-oxopentanoate (R02272, EC 5.4.3.8). Catalysed by glutamate-1-semialdehyde 2,1-aminomutase: K6959_02650, hemL (K6959_12070).
3) 5-Aminolevulinate => Porphobilinogen. 2 5-Aminolevulinate <=> Porphobilinogen + 2 H2O (R00036, EC 4.2.1.24). Catalysed by porphobilinogen synthase: hemB (K6959_12075).
4) Porphobilinogen => Hydroxymethylbilane. 4 Porphobilinogen + H2O <=> Hydroxymethylbilane + 4 Ammonia (R00084, EC 2.5.1.61). Catalysed by hydroxymethylbilane synthase: hemC (K6959_12085).
5) Hydroxymethylbilane => Uroporphyrinogen III. Hydroxymethylbilane <=> Uroporphyrinogen III + H2O (R03165, EC 4.2.1.75). Catalysed by uroporphyrinogen-III synthase: K6959_12080.
6) Uroporphyrinogen III => Coproporphyrinogen III. Uroporphyrinogen III <=> Coproporphyrinogen III + 4 CO2 (R03197, EC 4.1.1.37). Catalysed by uroporphyrinogen decarboxylase: hemE (K6959_03520).
7) Coproporphyrinogen III => Coproporphyrin III. Coproporphyrinogen III + 3 Oxygen <=> Coproporphyrin III + 3 Hydrogen peroxide (R04178, EC 1.3.3.15). Catalysed by protoporphyrinogen/coproporphyrinogen III oxidase: hemY (K6959_03530).
8) Coproporphyrin III => Fe-coproporphyrin III. Fe-coproporphyrin III + 2 H+ <=> Coproporphyrin III + Fe2+ (R11329, EC 4.99.1.9). Catalysed by protoporphyrin/coproporphyrin ferrochelatase: hemH (K6959_03525).
9) Fe-coproporphyrin III => Heme. Fe-coproporphyrin III + 2 Hydrogen peroxide <=> Heme + 2 CO2 + 4 H2O (R11522, EC 1.3.98.5). Catalysed by hydrogen peroxide-dependent heme synthase: K6959_15445.

Reaction sequence 3:
1) UMP <=> UDP. ATP + UMP <=> ADP + UDP (R00158, EC 2.7.4.22). Catalysed by uridylate kinase: pyrH (K6959_06030).
2) UDP <=> UTP. ATP + UDP <=> ADP + UTP (R00156, EC 2.7.4.6). Catalysed by nucleoside-diphosphate kinase: ndk (K6959_09895).
3) UTP => CTP. ATP + UTP + Ammonia <=> ADP + Orthophosphate + CTP (R00571, EC 6.3.4.2). Catalysed by CTP synthase: K6959_15310. Alternatively: ATP + UTP + L-Glutamine + H2O <=> ADP + Orthophosphate + CTP + L-Glutamate (R00573, EC 6.3.4.2). Catalysed by CTP synthase: K6959_15310.
4) CTP <=> CDP. ATP + CDP <=> ADP + CTP (R00570, EC 2.7.4.6). Catalysed by nucleoside-diphosphate kinase: ndk.

Reaction sequence 4:
1) L-Aspartate => Iminoaspartate. L-Aspartate + Oxygen <=> Iminoaspartate + Hydrogen peroxide (R00481, EC 1.4.3.16). Catalysed by L-aspartate oxidase: nadB (K6959_11905).
2) Iminoaspartate => Quinolinate. Quinolinate + 2 H2O + Orthophosphate <=> Iminoaspartate + Glycerone phosphate (R04292, EC 2.5.1.72). Catalysed by quinolinate synthase: nadA (K6959_11895).
3) Quinolinate => Nicotinate D-ribonucleotide. Nicotinate D-ribonucleotide + Diphosphate + CO2 <=> Quinolinate + 5-Phospho-alpha-D-ribose 1-diphosphate (R03348, EC 2.4.2.19). Catalysed by nicotinate-nucleotide pyrophosphorylase (carboxylating): nadC (K6959_11900).
4) Nicotinate D-ribonucleotide => Deamino-NAD+. ATP + Nicotinate D-ribonucleotide <=> Diphosphate + Deamino-NAD+ (R03005, EC 2.7.7.18). Catalysed by nicotinate-nucleotide adenylyltransferase: K6959_11390.
5) Deamino-NAD+ => NAD+. ATP + Deamino-NAD+ + Ammonia <=> AMP + Diphosphate + NAD+ (R00189, EC 6.3.1.5). Catalysed by NAD+ synthase: nadE (K6959_03735), nadE (K6959_11880).

Reaction sequence 5:
1) L-Valine <=> 3-Methyl-2-oxobutanoic acid. L-Valine + 2-Oxoglutarate <=> 3-Methyl-2-oxobutanoic acid + L-Glutamate (R01214, EC 2.6.1.42). Catalysed by branched-chain amino acid aminotransferase: ilvE (K6959_12190).
2) 3-Methyl-2-oxobutanoic acid => 2-Dehydropantoate. 5,10-Methylenetetrahydrofolate + 3-Methyl-2-oxobutanoic acid + H2O <=> Tetrahydrofolate + 2-Dehydropantoate (R01226, EC 2.1.2.11). Catalysed by 3-methyl-2-oxobutanoate hydroxymethyltransferase: panB (K6959_09770).
3) 2-Dehydropantoate => (R)-Pantoate. (R)-Pantoate + NADP+ <=> 2-Dehydropantoate + NADPH + H+ (R02472, EC 1.1.1.169). Catalysed by 2-dehydropantoate 2-reductase: K6959_05395.
4) New starting compound: L-Aspartate => beta-Alanine. L-Aspartate <=> beta-Alanine + CO2 (R00489, EC 4.1.1.11). Catalysed by aspartate 1-decarboxylase: K6959_08130, panD (K6959_09760).
5) (R)-Pantoate + beta-Alanine => Pantothenate. ATP + (R)-Pantoate + beta-Alanine <=> AMP + Diphosphate + Pantothenate (R02473, EC 6.3.2.1). Catalysed by pantoate--beta-alanine ligase: panC (K6959_09765).

Reaction sequence 6 (genes listed for only part of it):
1) Pimeloyl-[acyl-carrier protein] => 8-Amino-7-oxononanoate. Pimeloyl-[acyl-carrier protein] + L-Alanine <=> 8-Amino-7-oxononanoate + Acyl-carrier protein + CO2 (R10124, EC 2.3.1.47). Catalysed by 8-amino-7-oxononanoate synthase: bioF (K6959_16185).
2) New starting compound: Pimeloyl-CoA => 8-Amino-7-oxononanoate. Pimeloyl-CoA + L-Alanine <=> 8-Amino-7-oxononanoate + CoA + CO2 (R03210, EC 2.3.1.47). Catalysed by 8-amino-7-oxononanoate synthase: bioF.
3) 8-Amino-7-oxononanoate => 7,8-Diaminononanoate. Reaction R03231.
* Alternative to step 3: 8-Amino-7-oxononanoate => 7,8-Diaminononanoate. L-Lysine + 8-Amino-7-oxononanoate <=> L-2-Aminoadipate 6-semialdehyde + 7,8-Diaminononanoate (R10699, EC 2.6.1.105). Catalysed by lysine---8-amino-7-oxononanoate aminotransferase: bioA (K6959_16180).
4) 7,8-Diaminononanoate => Dethiobiotin. ATP + 7,8-Diaminononanoate + CO2 <=> ADP + Orthophosphate + Dethiobiotin (R03182, EC 6.3.3.3). Catalysed by dethiobiotin synthetase: bioD (K6959_16190).
5) Dethiobiotin => Biotin. Dethiobiotin + Sulfur donor + 2 S-Adenosyl-L-methionine + 2 e- + 2 H+ <=> Biotin + 2 L-Methionine + 2 5'-Deoxyadenosine (R01078, EC 2.8.1.6). Catalysed by biotin synthase: bioB (K6959_15255).

Reaction sequence 7:
1) GTP => (8S)-3',8-Cyclo-7,8-dihydroguanosine 5'-triphosphate. GTP + S-Adenosyl-L-methionine + Reduced acceptor <=> (8S)-3',8-Cyclo-7,8-dihydroguanosine 5'-triphosphate + 5'-Deoxyadenosine + L-Methionine + Acceptor (R09394, EC 4.1.99.22). Catalysed by GTP 3',8-cyclase: moaA (K6959_03950).
2) (8S)-3',8-Cyclo-7,8-dihydroguanosine 5'-triphosphate => Precursor Z. (8S)-3',8-Cyclo-7,8-dihydroguanosine 5'-triphosphate + H2O <=> Precursor Z + Diphosphate (R11372, EC 4.6.1.17). Catalysed by cyclic pyranopterin monophosphate synthase: moaC (K6959_00370).
3) Precursor Z => Molybdopterin. Precursor Z + 2 Thiocarboxy-[sulfur-carrier protein] <=> Molybdopterin + 2 Sulfur-carrier protein (R09395, EC 2.8.1.12). Catalysed by molybdopterin synthase catalytic subunit: K6959_15490.
4) Molybdopterin => Adenylated molybdopterin. ATP + Molybdopterin <=> Diphosphate + Adenylated molybdopterin (R09726, EC 2.7.7.75). Catalysed by molybdopterin adenylyltransferase: K6959_12875.
5) Adenylated molybdopterin => Molybdoenzyme molybdenum cofactor. Adenylated molybdopterin + Molybdate <=> Molybdoenzyme molybdenum cofactor + AMP + H2O (R09735, EC 2.10.1.1). Catalysed by molybdopterin molybdotransferase: K6959_03955.

Reaction sequence 8:
1) IMP => N6-(1,2-Dicarboxyethyl)-AMP. GTP + IMP + L-Aspartate <=> GDP + Orthophosphate + N6-(1,2-Dicarboxyethyl)-AMP (R01135, EC 6.3.4.4). Catalysed by adenylosuccinate synthase: K6959_16515.
2) N6-(1,2-Dicarboxyethyl)-AMP => AMP. N6-(1,2-Dicarboxyethyl)-AMP <=> Fumarate + AMP (R01083, EC 4.3.2.2). Catalysed by adenylosuccinate lyase: purB (K6959_01025).
3) AMP => ADP. ATP + AMP <=> 2 ADP (R00127, EC 2.7.4.3). Catalysed by adenylate kinase: K6959_17525.
4) ADP => ATP. ATP + NDP <=> ADP + Nucleoside triphosphate (R00331, EC 2.7.4.6). Catalysed by nucleoside-diphosphate kinase: ndk.

Reaction sequence 9:
1) Tetrahydrofolate => 5,10-Methylenetetrahydrofolate. 5,10-Methylenetetrahydrofolate + Glycine + H2O <=> Tetrahydrofolate + L-Serine (R00945, EC 2.1.2.1). Catalysed by glycine hydroxymethyltransferase: K6959_15200.
2) 5,10-Methylenetetrahydrofolate <=> 5,10-Methenyltetrahydrofolate. 5,10-Methylenetetrahydrofolate + NADP+ <=> 5,10-Methenyltetrahydrofolate + NADPH (R01220, EC 1.5.1.5). Catalysed by methylenetetrahydrofolate dehydrogenase (NADP+) / methenyltetrahydrofolate cyclohydrolase: folD (K6959_10710).
3) 5,10-Methenyltetrahydrofolate <=> 10-Formyltetrahydrofolate. 5,10-Methenyltetrahydrofolate + H2O <=> 10-Formyltetrahydrofolate + H+ (R01655, EC 3.5.4.9). Catalysed by methylenetetrahydrofolate dehydrogenase (NADP+) / methenyltetrahydrofolate cyclohydrolase: folD.
4) 10-Formyltetrahydrofolate => Tetrahydrofolate. Tetrahydrofolate + Formate + ATP <=> ADP + Orthophosphate + 10-Formyltetrahydrofolate (R00943, EC 6.3.4.3). Catalysed by formate--tetrahydrofolate ligase: K6959_09355.

Reaction sequence 10 (genes listed for only part of it):
1) L-Glutamate => L-Glutamyl-tRNA(Glu). Reaction R05578.
2) L-Glutamyl-tRNA(Glu) => (S)-4-Amino-5-oxopentanoate. Reaction R04109 (hemA), as in step 1 of reaction sequence 2.
3) (S)-4-Amino-5-oxopentanoate => 5-Aminolevulinate. Reaction R02272 (K6959_02650, hemL), as in step 2 of reaction sequence 2.
4) 5-Aminolevulinate => Porphobilinogen. Reaction R00036 (hemB), as in step 3 of reaction sequence 2.
5) Porphobilinogen => Hydroxymethylbilane. Reaction R00084 (hemC), as in step 4 of reaction sequence 2.
6) Hydroxymethylbilane => Uroporphyrinogen III. Reaction R03165 (K6959_12080), as in step 5 of reaction sequence 2.
7) Uroporphyrinogen III => Coproporphyrinogen III. Reaction R03197 (hemE), as in step 6 of reaction sequence 2.
8) Coproporphyrinogen III => Protoporphyrinogen IX. Coproporphyrinogen III + 2 S-Adenosyl-L-methionine <=> Protoporphyrinogen IX + 2 CO2 + 2 L-Methionine + 2 5'-Deoxyadenosine (R06895, EC 1.3.98.3). Catalysed by oxygen-independent coproporphyrinogen III oxidase: K6959_03340, hemW (K6959_11315).
9) Protoporphyrinogen IX => Protoporphyrin. Protoporphyrinogen IX + 3 Oxygen <=> Protoporphyrin + 3 Hydrogen peroxide (R03222, EC 1.3.3.4). Catalysed by protoporphyrinogen/coproporphyrinogen III oxidase: hemY.
10) Protoporphyrin => Heme. Protoporphyrin + Fe2+ <=> Heme + 2 H+ (R00310, EC 4.98.1.1). Catalysed by protoporphyrin/coproporphyrin ferrochelatase: hemH.

Reaction sequence 11 (genes listed for only part of it):
1) Chorismate <=> Isochorismate (R01717, EC 5.4.4.2). Catalysed by menaquinone-specific isochorismate synthase: K6959_13435.
2) Isochorismate => 2-Succinyl-5-enolpyruvyl-6-hydroxy-3-cyclohexene-1-carboxylate. Reaction R08165.
3) 2-Succinyl-5-enolpyruvyl-6-hydroxy-3-cyclohexene-1-carboxylate => (1R,6R)-6-Hydroxy-2-succinylcyclohexa-2,4-diene-1-carboxylate. 2-Succinyl-5-enolpyruvyl-6-hydroxy-3-cyclohexene-1-carboxylate <=> (1R,6R)-6-Hydroxy-2-succinylcyclohexa-2,4-diene-1-carboxylate + Pyruvate (R08166, EC 4.2.99.20). Catalysed by 2-succinyl-6-hydroxy-2,4-cyclohexadiene-1-carboxylate synthase: menH (K6959_13425).
4) (1R,6R)-6-Hydroxy-2-succinylcyclohexa-2,4-diene-1-carboxylate => 2-Succinylbenzoate. 2-Succinylbenzoate + H2O <=> (1R,6R)-6-Hydroxy-2-succinylcyclohexa-2,4-diene-1-carboxylate (R04031, EC 4.2.1.113). Catalysed by o-succinylbenzoate synthase: menC (K6959_07240).
5) 2-Succinylbenzoate => 2-Succinylbenzoyl-CoA. ATP + 2-Succinylbenzoate + CoA <=> AMP + Diphosphate + 2-Succinylbenzoyl-CoA (R04030, EC 6.2.1.26). Catalysed by o-succinylbenzoate---CoA ligase: K6959_13415.
6) 2-Succinylbenzoyl-CoA => 1,4-Dihydroxy-2-naphthoyl-CoA. 2-Succinylbenzoyl-CoA <=> 1,4-Dihydroxy-2-naphthoyl-CoA + H2O (R07263, EC 4.1.3.36). Catalysed by naphthoate synthase: menB (K6959_13420).
7) 1,4-Dihydroxy-2-naphthoyl-CoA => 1,4-Dihydroxy-2-naphthoate. 1,4-Dihydroxy-2-naphthoyl-CoA + H2O <=> 1,4-Dihydroxy-2-naphthoate + CoA (R07262, EC 3.1.2.28). Catalysed by 1,4-dihydroxy-2-naphthoyl-CoA hydrolase: K6959_13785.
8) 1,4-Dihydroxy-2-naphthoate + all-trans-Polyprenyl diphosphate => Demethylmenaquinol. all-trans-Polyprenyl diphosphate + 1,4-Dihydroxy-2-naphthoate <=> Demethylmenaquinol + Diphosphate + CO2 (R10757, EC 2.5.1.74). Catalysed by 1,4-dihydroxy-2-naphthoate polyprenyltransferase: K6959_13445.
9) Demethylmenaquinol => Menaquinol. Demethylmenaquinol + S-Adenosyl-L-methionine <=> Menaquinol + S-Adenosyl-L-homocysteine (R09736, EC 2.1.1.163). Catalysed by demethylmenaquinone methyltransferase / 2-methoxy-6-polyprenyl-1,4-benzoquinol methylase: K6959_09905.

Reaction sequence 12 (genes listed for only part of it):
1) Malonyl-[acyl-carrier protein] => Malonyl-[acp] methyl ester. Reaction R09543.
2) Malonyl-[acp] methyl ester => 3-Ketoglutaryl-[acp] methyl ester. Malonyl-[acp] methyl ester + Malonyl-[acyl-carrier protein] <=> 3-Ketoglutaryl-[acp] methyl ester + CO2 + Acyl-carrier protein (R10115, EC 2.3.1.179). Catalysed by 3-oxoacyl-[acyl-carrier-protein] synthase II: fabF (K6959_04055), K6959_08125.
3) 3-Ketoglutaryl-[acp] methyl ester => 3-Hydroxyglutaryl-[acp] methyl ester. 3-Ketoglutaryl-[acp] methyl ester + NADPH + H+ <=> 3-Hydroxyglutaryl-[acp] methyl ester + NADP+ (R10116, EC 1.1.1.100). Catalysed by 3-oxoacyl-[acyl-carrier protein] reductase: fabG (K6959_03700), K6959_04835, fabG (K6959_05800), K6959_06225, K6959_08950.
4) 3-Hydroxyglutaryl-[acp] methyl ester => Enoylglutaryl-[acp] methyl ester. 3-Hydroxyglutaryl-[acp] methyl ester <=> Enoylglutaryl-[acp] methyl ester + H2O (R10117, EC 4.2.1.59). Catalysed by 3-hydroxyacyl-[acyl-carrier-protein] dehydratase: fabZ (K6959_15020).
5) Enoylglutaryl-[acp] methyl ester => Glutaryl-[acp] methyl ester. Enoylglutaryl-[acp] methyl ester + NADPH + H+ <=> Glutaryl-[acp] methyl ester + NADP+ (R10118, EC 1.3.1.10). Catalysed by enoyl-[acyl-carrier protein] reductase I: fabI (K6959_04305).
6) Glutaryl-[acp] methyl ester => 3-Ketopimeloyl-[acp] methyl ester. Glutaryl-[acp] methyl ester + Malonyl-[acyl-carrier protein] <=> 3-Ketopimeloyl-[acp] methyl ester + CO2 + Acyl-carrier protein (R10119, EC 2.3.1.179). Catalysed by 3-oxoacyl-[acyl-carrier-protein] synthase II: fabF, K6959_08125.
7) 3-Ketopimeloyl-[acp] methyl ester => 3-Hydroxypimeloyl-[acp] methyl ester. 3-Ketopimeloyl-[acp] methyl ester + NADPH + H+ <=> 3-Hydroxypimeloyl-[acp] methyl ester + NADP+ (R10120, EC 1.1.1.100). Catalysed by 3-oxoacyl-[acyl-carrier protein] reductase: fabG, K6959_04835, K6959_06225, K6959_08950.
8) 3-Hydroxypimeloyl-[acp] methyl ester => Enoylpimeloyl-[acp] methyl ester. 3-Hydroxypimeloyl-[acp] methyl ester <=> Enoylpimeloyl-[acp] methyl ester + H2O (R10121, EC 4.2.1.59). Catalysed by 3-hydroxyacyl-[acyl-carrier-protein] dehydratase: fabZ.
9) Enoylpimeloyl-[acp] methyl ester => Pimeloyl-[acyl-carrier protein] methyl ester. Enoylpimeloyl-[acp] methyl ester + NADPH + H+ <=> Pimeloyl-[acyl-carrier protein] methyl ester + NADP+ (R10122, EC 1.3.1.10). Catalysed by enoyl-[acyl-carrier protein] reductase I: fabI.
10) Pimeloyl-[acyl-carrier protein] methyl ester => Pimeloyl-[acyl-carrier protein]. Reaction R09725.

Reaction sequence 13 (genes listed for only part of it):
1) Sulfur-carrier protein => Adenylyl-[sulfur-carrier protein]. Sulfur-carrier protein + ATP <=> Adenylyl-[sulfur-carrier protein] + Diphosphate (R07459, EC 2.7.7.73). Catalysed by sulfur carrier protein ThiS adenylyltransferase: K6959_06415, K6959_15480.
2) Adenylyl-[sulfur-carrier protein] => Thiocarboxy-[sulfur-carrier protein]. [Enzyme]-S-sulfanylcysteine + Adenylyl-[sulfur-carrier protein] + Reduced acceptor <=> AMP + Thiocarboxy-[sulfur-carrier protein] + [Enzyme]-cysteine + Acceptor (R07461, EC 2.8.1.4). Catalysed by tRNA uracil 4-sulfurtransferase: thiI (K6959_12940).
3) New starting compound: L-Tyrosine => Iminoglycine. Reaction R10246.
4) 1-Deoxy-D-xylulose 5-phosphate + Iminoglycine + Thiocarboxy-[sulfur-carrier protein] => 2-[(2R,5Z)-2-Carboxy-4-methylthiazol-5(2H)-ylidene]ethyl phosphate. 1-Deoxy-D-xylulose 5-phosphate + Iminoglycine + Thiocarboxy-[sulfur-carrier protein] <=> 2-[(2R,5Z)-2-Carboxy-4-methylthiazol-5(2H)-ylidene]ethyl phosphate + Sulfur-carrier protein + 2 H2O (R10247, EC 2.8.1.10). Catalysed by thiazole synthase: K6959_06420.
5) 2-[(2R,5Z)-2-Carboxy-4-methylthiazol-5(2H)-ylidene]ethyl phosphate <=> 2-(2-Carboxy-4-methylthiazol-5-yl)ethyl phosphate (R09977, EC 5.3.99.10). Catalysed by thiazole tautomerase (transcriptional regulator TenI): K6959_06430.
6) New starting compound: Aminoimidazole ribotide => 4-Amino-2-methyl-5-(phosphooxymethyl)pyrimidine. Aminoimidazole ribotide + S-Adenosyl-L-methionine <=> 4-Amino-2-methyl-5-(phosphooxymethyl)pyrimidine + 5'-Deoxyadenosine + L-Methionine + Formate + CO (R03472, EC 4.1.99.17). Catalysed by phosphomethylpyrimidine synthase: thiC (K6959_06830).
7) 4-Amino-2-methyl-5-(phosphooxymethyl)pyrimidine => 4-Amino-5-hydroxymethyl-2-methylpyrimidine diphosphate. ATP + 4-Amino-2-methyl-5-(phosphooxymethyl)pyrimidine <=> ADP + 4-Amino-5-hydroxymethyl-2-methylpyrimidine diphosphate (R04509, EC 2.7.4.7). Catalysed by hydroxymethylpyrimidine/phosphomethylpyrimidine kinase: thiD (K6959_07905).
8) 4-Amino-5-hydroxymethyl-2-methylpyrimidine diphosphate + 2-(2-Carboxy-4-methylthiazol-5-yl)ethyl phosphate => Thiamin monophosphate. 4-Amino-5-hydroxymethyl-2-methylpyrimidine diphosphate + 2-(2-Carboxy-4-methylthiazol-5-yl)ethyl phosphate <=> Thiamin monophosphate + Diphosphate + CO2 (R10712, EC 2.5.1.3). Catalysed by thiamine-phosphate pyrophosphorylase: thiE (K6959_07915).
9) Thiamin monophosphate => Thiamin diphosphate. Reaction R00617.

Reaction sequence 14 (genes listed for only part of it):
1) L-Glutamine => Carbamoyl phosphate. 2 ATP + L-Glutamine + HCO3- + H2O <=> 2 ADP + Orthophosphate + L-Glutamate + Carbamoyl phosphate (R00575, EC 6.3.5.5). Catalysed by carbamoyl-phosphate synthase large subunit: K6959_04000, carB (K6959_05590); carbamoyl-phosphate synthase small subunit: K6959_05585.
2) Carbamoyl phosphate => N-Carbamoyl-L-aspartate. Carbamoyl phosphate + L-Aspartate <=> Orthophosphate + N-Carbamoyl-L-aspartate (R01397, EC 2.1.3.2). Catalysed by aspartate carbamoyltransferase catalytic subunit: K6959_05575.
3) N-Carbamoyl-L-aspartate => (S)-Dihydroorotate. Reaction R01993.
4) (S)-Dihydroorotate => Orotate. (S)-Dihydroorotate + NAD+ <=> Orotate + H+ + NADH (R01869, EC 1.3.1.14). Catalysed by dihydroorotate dehydrogenase (NAD+) catalytic subunit: K6959_05600.
5) Orotate + 5-Phospho-alpha-D-ribose 1-diphosphate => Orotidine 5'-phosphate. Orotidine 5'-phosphate + Diphosphate <=> Orotate + 5-Phospho-alpha-D-ribose 1-diphosphate (R01870, EC 2.4.2.10). Catalysed by orotate phosphoribosyltransferase: pyrE (K6959_05610).
6) Orotidine 5'-phosphate => UMP. Orotidine 5'-phosphate <=> UMP + CO2 (R00965, EC 4.1.1.23). Catalysed by orotidine-5'-phosphate decarboxylase: pyrF (K6959_05605).

Reaction sequence 15 (genes listed for only part of it):
1) Cob(II)yrinate a,c diamide => Adenosyl cobyrinate a,c diamide. 2 ATP + 2 Cob(II)yrinate a,c diamide + [Reduced NADPH---hemoprotein reductase] <=> 2 Triphosphate + 2 Adenosyl cobyrinate a,c diamide + [Oxidized NADPH---hemoprotein reductase] (R12184, EC 2.5.1.17). Catalysed by cob(I)alamin adenosyltransferase: K6959_00150, K6959_02670.
2) Adenosyl cobyrinate a,c diamide => Adenosyl cobyrinate hexaamide. Adenosyl cobyrinate a,c diamide + 4 L-Glutamine + 4 ATP + 4 H2O <=> Adenosyl cobyrinate hexaamide + 4 L-Glutamate + 4 Orthophosphate + 4 ADP (R05225, EC 6.3.5.10). Catalysed by adenosylcobyric acid synthase: K6959_00130.
3) Adenosyl cobyrinate hexaamide => Adenosyl cobinamide. ATP + Adenosyl cobyrinate hexaamide + (R)-1-Aminopropan-2-ol <=> ADP + Orthophosphate + Adenosyl cobinamide (R07302, EC 6.3.1.10). Catalysed by adenosylcobinamide-phosphate synthase: cbiB (K6959_00115).
4) Adenosyl cobinamide => Adenosyl cobinamide phosphate. Reaction R05221 or R06558.
* Alternative to steps 3-4: Adenosyl cobyrinate hexaamide => Adenosyl cobinamide phosphate. Adenosyl cobyrinate hexaamide + D-1-Aminopropan-2-ol O-phosphate + ATP <=> Adenosyl cobinamide phosphate + ADP + Orthophosphate (R06529, EC 6.3.1.10). Catalysed by adenosylcobinamide-phosphate synthase: cbiB.
5) Adenosyl cobinamide phosphate => Adenosine-GDP-cobinamide. Reaction R05222.
6) New starting compound: Dimethylbenzimidazole => N1-(5-Phospho-alpha-D-ribosyl)-5,6-dimethylbenzimidazole. Nicotinate D-ribonucleotide + Dimethylbenzimidazole <=> Nicotinate + N1-(5-Phospho-alpha-D-ribosyl)-5,6-dimethylbenzimidazole + H+ (R04148, EC 2.4.2.21). Catalysed by nicotinate-nucleotide--dimethylbenzimidazole phosphoribosyltransferase: cobT (K6959_17655).
7) N1-(5-Phospho-alpha-D-ribosyl)-5,6-dimethylbenzimidazole => alpha-Ribazole. Reaction R04594.
8) Adenosine-GDP-cobinamide + alpha-Ribazole => Cobamide coenzyme. Reaction R05223.

Further reactions:
* 2-Methoxy-6-all-trans-polyprenyl-1,4-benzoquinol => 5-Methoxy-2-methyl-3-(all-trans-polyprenyl)benzene-1,4-diol. S-Adenosyl-L-methionine + 2-Methoxy-6-all-trans-polyprenyl-1,4-benzoquinol <=> S-Adenosyl-L-homocysteine + 5-Methoxy-2-methyl-3-(all-trans-polyprenyl)benzene-1,4-diol (R09737, EC 2.1.1.201). Catalysed by demethylmenaquinone methyltransferase / 2-methoxy-6-polyprenyl-1,4-benzoquinol methylase: K6959_09905.
* Dihydropteroate => Dihydrofolate. ATP + Dihydropteroate + L-Glutamate <=> ADP + Orthophosphate + Dihydrofolate (R02237, EC 6.3.2.12, 6.3.2.17). Catalysed by dihydrofolate synthase / folylpolyglutamate synthase: K6959_12045.
* Dihydrofolate <=> Tetrahydrofolate. Tetrahydrofolate + NAD+ <=> Dihydrofolate + NADH + H+ (R00936, EC 1.5.1.3). Catalysed by dihydrofolate reductase: K6959_09235.
* Dihydrofolate <=> Tetrahydrofolate. Tetrahydrofolate + NADP+ <=> Dihydrofolate + NADPH + H+ (R00939, EC 1.5.1.3). Catalysed by dihydrofolate reductase: K6959_09235.
* 2-Oxo-3-hydroxy-4-phosphobutanoate <=> O-Phospho-4-hydroxy-L-threonine. O-Phospho-4-hydroxy-L-threonine + 2-Oxoglutarate <=> 2-Oxo-3-hydroxy-4-phosphobutanoate + L-Glutamate (R05085, EC 2.6.1.52). Catalysed by phosphoserine aminotransferase: serC (K6959_03465).
* Pantetheine 4'-phosphate => Dephospho-CoA. ATP + Pantetheine 4'-phosphate <=> Diphosphate + Dephospho-CoA (R03035, EC 2.7.7.3). Catalysed by pantetheine-phosphate adenylyltransferase: coaD (K6959_05330).
* Thiamine => Thiamin diphosphate. ATP + Thiamine <=> AMP + Thiamin diphosphate (R00619, EC 2.7.6.2). Catalysed by thiamine pyrophosphokinase: K6959_05745.
* Dephospho-CoA => CoA. ATP + Dephospho-CoA <=> ADP + CoA (R00130, EC 2.7.1.24). Catalysed by dephospho-CoA kinase: coaE (K6959_12670).
* Long-chain acyl-[acyl-carrier protein] => Pimeloyl-[acyl-carrier protein]. Long-chain acyl-[acyl-carrier protein] + 2 Reduced flavodoxin + 3 Oxygen <=> Pimeloyl-[acyl-carrier protein] + n-Alkanal + 2 Oxidized flavodoxin + 3 H2O (R10123, EC 1.14.14.46). Catalysed by pimeloyl-[acyl-carrier protein] synthase: K6959_16195.
* 3-Aminopropanal => beta-Alanine. 3-Aminopropanal + NAD+ + H2O <=> beta-Alanine + NADH + H+ (R00904, EC 1.2.1.3). Catalysed by aldehyde dehydrogenase (NAD+): K6959_07155, K6959_12375, K6959_14280.
* 8-Amino-7-(carboxyamino)nonanoate => Dethiobiotin. 8-Amino-7-(carboxyamino)nonanoate + ATP <=> Dethiobiotin + ADP + Orthophosphate (R12934, EC 6.3.3.3). Catalysed by dethiobiotin synthetase: bioD.
* Octanoyl-[acp] => [Glycine cleavage system H]-N6-octanoyl-L-lysine. Octanoyl-[acp] + Glycine cleavage system H <=> [Glycine cleavage system H]-N6-octanoyl-L-lysine + Acyl-carrier protein (R12428, EC 2.3.1.181). Catalysed by lipoyl(octanoyl) transferase: K6959_10825.
* D-Ribose 5-phosphate + D-Glyceraldehyde 3-phosphate + L-Glutamine => Pyridoxal phosphate. D-Ribose 5-phosphate + D-Glyceraldehyde 3-phosphate + L-Glutamine <=> Pyridoxal phosphate + L-Glutamate + 3 H2O + Orthophosphate (R10089, EC 4.3.3.6). Catalysed by pyridoxal 5'-phosphate synthase pdxS subunit: pdxS (K6959_16815); pyridoxal 5'-phosphate synthase pdxT subunit: pdxT (K6959_16820).
* Chorismate => 4-Amino-4-deoxychorismate. Chorismate + L-Glutamine <=> 4-Amino-4-deoxychorismate + L-Glutamate (R01716, EC 2.6.1.85). Catalysed by para-aminobenzoate synthetase / 4-amino-4-deoxychorismate lyase: K6959_15135.
* 4-Amino-4-deoxychorismate => 4-Aminobenzoate. 4-Amino-4-deoxychorismate <=> 4-Aminobenzoate + Pyruvate (R05553, EC 4.1.3.38). Catalysed by para-aminobenzoate synthetase / 4-amino-4-deoxychorismate lyase: K6959_15135.
* Phylloquinone => Phylloquinol. Phylloquinone + NADH + H+ <=> Phylloquinol + NAD+ (R03816, EC 1.6.5.2). Catalysed by NAD(P)H dehydrogenase (quinone): wrbA (K6959_03035).
* Heme => Heme O. Heme + H2O + trans,trans-Farnesyl diphosphate <=> Heme O + Diphosphate (R07411, EC 2.5.1.141). Catalysed by heme o synthase: cyoE (K6959_03350), cyoE (K6959_05180).
* Heme O => Heme A. Heme O + H2O + 2 Acceptor <=> Heme A + 2 Reduced acceptor (R07412, EC 1.17.99.9). Catalysed by heme a synthase: K6959_05175.
* GTP => 7,8-Dihydroneopterin 3'-triphosphate. GTP + H2O <=> 7,8-Dihydroneopterin 3'-triphosphate + Formate (R00424, EC 3.5.4.16). Catalysed by GTP cyclohydrolase IA: folE (K6959_09920); GTP cyclohydrolase IB: folE2 (K6959_00580).
* 4-Methyl-5-(2-phosphooxyethyl)thiazole + 4-Amino-5-hydroxymethyl-2-methylpyrimidine diphosphate => Thiamin monophosphate. 4-Amino-5-hydroxymethyl-2-methylpyrimidine diphosphate + 4-Methyl-5-(2-phosphooxyethyl)thiazole <=> Diphosphate + Thiamin monophosphate (R03223, EC 2.5.1.3). Catalysed by thiamine-phosphate pyrophosphorylase: thiE.
* Menaquinone => Menaquinol. Menaquinone + H+ + NADH <=> Menaquinol + NAD+ (R02964, EC 1.6.5.2). Catalysed by NAD(P)H dehydrogenase (quinone): wrbA.
* NAD+ => NADP+. ATP + NAD+ <=> ADP + NADP+ (R00104, EC 2.7.1.23). Catalysed by NAD+ kinase: K6959_04185.
* Dihydrofolate <=> Folate. Dihydrofolate + NAD+ <=> Folate + NADH + H+ (R02235, EC 1.5.1.3). Catalysed by dihydrofolate reductase: K6959_09235.
* Folate => Tetrahydrofolate. Tetrahydrofolate + 2 NAD+ <=> Folate + 2 NADH + 2 H+ (R00937, EC 1.5.1.3). Catalysed by dihydrofolate reductase: K6959_09235.
* Tetrahydrofolate <=> THF-L-glutamate. ATP + Tetrahydrofolate + L-Glutamate <=> ADP + Orthophosphate + THF-L-glutamate (R00942, EC 6.3.2.17). Catalysed by dihydrofolate synthase / folylpolyglutamate synthase: K6959_12045.
* Folate => Tetrahydrofolate. Tetrahydrofolate + 2 NADP+ <=> Folate + 2 NADPH + 2 H+ (R00940, EC 1.5.1.3). Catalysed by dihydrofolate reductase: K6959_09235.
* Dihydrofolate <=> Folate. Dihydrofolate + NADP+ <=> Folate + NADPH + H+ (R02236, EC 1.5.1.3). Catalysed by dihydrofolate reductase: K6959_09235.
* Thiamine => 5-(2-Hydroxyethyl)-4-methylthiazole + 4-Amino-5-hydroxymethyl-2-methylpyrimidine. Thiamine + H2O <=> 4-Amino-5-hydroxymethyl-2-methylpyrimidine + 5-(2-Hydroxyethyl)-4-methylthiazole + H+ (R02133, EC 3.5.99.2). Catalysed by thiaminase (transcriptional activator TenA): tenA (K6959_02370).
* 4-Amino-5-hydroxymethyl-2-methylpyrimidine => 4-Amino-2-methyl-5-(phosphooxymethyl)pyrimidine. ATP + 4-Amino-5-hydroxymethyl-2-methylpyrimidine <=> ADP + 4-Amino-2-methyl-5-(phosphooxymethyl)pyrimidine (R03471, EC 2.7.1.49). Catalysed by hydroxymethylpyrimidine/phosphomethylpyrimidine kinase: thiD.
* 5-(2-Hydroxyethyl)-4-methylthiazole => 4-Methyl-5-(2-phosphooxyethyl)thiazole. ATP + 5-(2-Hydroxyethyl)-4-methylthiazole <=> ADP + 4-Methyl-5-(2-phosphooxyethyl)thiazole (R04448, EC 2.7.1.50). Catalysed by hydroxyethylthiazole kinase: thiM (K6959_07910).
* Pyridoxal <=> Pyridoxal phosphate. ATP + Pyridoxal <=> ADP + Pyridoxal phosphate (R00174, EC 2.7.1.35). Catalysed by pyridoxine kinase: thiD (K6959_07405).
* L-Methionine => S-Adenosyl-L-methionine. Orthophosphate + Diphosphate + S-Adenosyl-L-methionine <=> ATP + L-Methionine + H2O (R00177, EC 2.5.1.6). Catalysed by S-adenosylmethionine synthetase: metK (K6959_13320).
* Nicotinate => Nicotinate D-ribonucleotide. Nicotinate D-ribonucleotide + Diphosphate + ADP + Orthophosphate <=> Nicotinate + 5-Phospho-alpha-D-ribose 1-diphosphate + ATP + H2O + H+ (R01724, EC 6.3.4.21). Catalysed by nicotinate phosphoribosyltransferase: K6959_03725, K6959_13045.
* Cob(I)alamin => Cobamide coenzyme. ATP + Cob(I)alamin <=> Triphosphate + Cobamide coenzyme (R01492, EC 2.5.1.17). Catalysed by cob(I)alamin adenosyltransferase: K6959_00150, K6959_02670.
* Pyridoxine <=> Pyridoxine phosphate. ATP + Pyridoxine <=> ADP + Pyridoxine phosphate (R01909, EC 2.7.1.35). Catalysed by pyridoxine kinase: thiD.
* L-Cysteine => [Enzyme]-S-sulfanylcysteine. [Enzyme]-cysteine + L-Cysteine <=> [Enzyme]-S-sulfanylcysteine + L-Alanine (R07460, EC 2.8.1.7). Catalysed by cysteine desulfurase: K6959_11650, K6959_11910, K6959_12945.
* Octanoic acid => [Lipoyl-carrier protein E2]-N6-octanoyl-L-lysine. ATP + Octanoic acid + Lipoyl-carrier protein E2 <=> [Lipoyl-carrier protein E2]-N6-octanoyl-L-lysine + AMP + Diphosphate (R12429, EC 6.3.1.20). Catalysed by lipoate---protein ligase: K6959_03555.
* 7,8-Dihydrobiopterin => Tetrahydrobiopterin. Tetrahydrobiopterin + NADP+ <=> 7,8-Dihydrobiopterin + NADPH + H+ (R11765, EC 1.5.1.3). Catalysed by dihydrofolate reductase: K6959_09235.
* THF-polyglutamate <=> THF-polyglutamate. ATP + THF-polyglutamate(n) + L-Glutamate <=> ADP + Orthophosphate + THF-polyglutamate(n+1) (R04241, EC 6.3.2.17). Catalysed by dihydrofolate synthase / folylpolyglutamate synthase: K6959_12045.

Other genes on the map:
* folK (K6959_17165): 2-amino-4-hydroxy-6-hydroxymethyldihydropteridine diphosphokinase [K00950; EC 2.7.6.3]

This pathway is Biosynthesis of cofactors - Bacillus aquiflavi.
KEGG pathway baqu01240
Class: Pathway map

Modules complete in this genome:
* Riboflavin biosynthesis, plants and bacteria, GTP => riboflavin/FMN/FAD (M00125)
* Adenine ribonucleotide biosynthesis, IMP => ADP,ATP (M00049)
* Pyrimidine ribonucleotide biosynthesis, UMP => UDP/UTP,CDP/CTP (M00052)
* C1-unit interconversion, prokaryotes (M00140)
* NAD biosynthesis, aspartate => quinolinate => NAD (M00115)
* Pantothenate biosynthesis, valine/L-aspartate => pantothenate (M00119)
* Biotin biosynthesis, pimeloyl-ACP/CoA => biotin (M00123)
* Biotin biosynthesis, BioI pathway, long-chain-acyl-ACP => pimeloyl-ACP => biotin (M00573)
* Molybdenum cofactor biosynthesis, GTP => molybdenum cofactor (M00880)
* Heme biosynthesis, bacteria, glutamyl-tRNA => coproporphyrin III => heme (M00926)
* Pyridoxal phosphate biosynthesis, R5P + glyceraldehyde-3P + glutamine => pyridoxal-P (M00916)
